A KEGG organism pathway
Organism: Haloarcula sp. CBA1115 (Prokaryotes > Archaea > Methanobacteriota > Haloarcula)
The steps and any description are KEGG's general ones. This genome's genes are matched to them by orthology.

[Reaction sequence 1 (genes listed for only part of it)]
1. L-Glutamate => 4-Aminobutanoate. Reaction R00261. No gene is listed for this step.
2. 4-Aminobutanoate <=> Succinate semialdehyde. 4-Aminobutanoate + 2-Oxoglutarate <=> Succinate semialdehyde + L-Glutamate (R01648, EC 2.6.1.19). Catalysed by 4-aminobutyrate aminotransferase: SG26_14000.
3. Succinate semialdehyde => Succinate. Succinate semialdehyde + NAD+ + H2O <=> Succinate + NADH + H+ (R00713, EC 1.2.1.16). Catalysed by succinate-semialdehyde dehydrogenase / glutarate-semialdehyde dehydrogenase: SG26_00710. Alternatively: Succinate semialdehyde + NADP+ + H2O <=> Succinate + NADPH + H+ (R00714, EC 1.2.1.16, 1.2.1.79). Catalysed by succinate-semialdehyde dehydrogenase / glutarate-semialdehyde dehydrogenase: SG26_00710.

[Further reactions]
  L-Glutamate <=> Ammonia + 2-Oxoglutarate. L-Glutamate + NAD+ + H2O <=> 2-Oxoglutarate + Ammonia + NADH + H+ (R00243, EC 1.4.1.3). Catalysed by glutamate dehydrogenase (NAD(P)+): SG26_13990, SG26_15120, SG26_17905, SG26_17920.
  L-Glutamate <=> Ammonia + 2-Oxoglutarate. L-Glutamate + NADP+ + H2O <=> 2-Oxoglutarate + Ammonia + NADPH + H+ (R00248, EC 1.4.1.3). Catalysed by glutamate dehydrogenase (NAD(P)+): SG26_13990, SG26_15120, SG26_17905, SG26_17920.
  L-Glutamate => L-Glutamine. ATP + L-Glutamate + Ammonia <=> ADP + Orthophosphate + L-Glutamine (R00253, EC 6.3.1.2). Catalysed by glutamine synthetase: SG26_08280.
  L-Glutamine => Ammonia + L-Glutamate. L-Glutamine + H2O <=> L-Glutamate + Ammonia (R00256, EC 3.5.1.2, 6.3.5.5). Catalysed by carbamoyl-phosphate synthase large subunit: SG26_10860; carbamoyl-phosphate synthase small subunit: SG26_10875; phosphoribosylformylglycinamidine synthase subunit PurQ / glutaminase: SG26_10450.
  L-Glutamine => Carbamoyl phosphate. 2 ATP + L-Glutamine + HCO3- + H2O <=> 2 ADP + Orthophosphate + L-Glutamate + Carbamoyl phosphate (R00575, EC 6.3.5.5). Catalysed by carbamoyl-phosphate synthase large subunit: SG26_10860; carbamoyl-phosphate synthase small subunit: SG26_10875.
  L-Glutamine => D-Glucosamine 6-phosphate. L-Glutamine + D-Fructose 6-phosphate <=> L-Glutamate + D-Glucosamine 6-phosphate (R00768, EC 2.6.1.16). Catalysed by glutamine---fructose-6-phosphate transaminase (isomerizing): SG26_00680, SG26_10310.
  L-Glutamine => 5-Phosphoribosylamine. 5-Phosphoribosylamine + Diphosphate + L-Glutamate <=> L-Glutamine + 5-Phospho-alpha-D-ribose 1-diphosphate + H2O (R01072, EC 2.4.2.14). Catalysed by amidophosphoribosyltransferase: SG26_15210.
  Pyruvate => L-Alanine. L-Alanine + NAD+ + H2O <=> Pyruvate + Ammonia + NADH + H+ (R00396, EC 1.4.1.1). Catalysed by alanine dehydrogenase: SG26_08940, SG26_12685.
  L-Alanine => Pyruvate. L-Alanine + Glyoxylate <=> Pyruvate + Glycine (R00369, EC 2.6.1.44). Catalysed by alanine-glyoxylate transaminase / serine-glyoxylate transaminase / serine-pyruvate transaminase: SG26_05035.
  L-Aspartate <=> Oxaloacetate. L-Aspartate + 2-Oxoglutarate <=> Oxaloacetate + L-Glutamate (R00355, EC 2.6.1.1). Catalysed by aspartate aminotransferase: SG26_02570, SG26_00755, SG26_11435.
  L-Aspartate => Oxaloacetate. L-Aspartate + H2O + Oxygen <=> Oxaloacetate + Ammonia + Hydrogen peroxide (R00357, EC 1.4.3.16). Catalysed by L-aspartate oxidase: SG26_11050.
  L-Asparagine => L-Aspartate. L-Asparagine + H2O <=> L-Aspartate + Ammonia (R00485, EC 3.5.1.1). Catalysed by L-asparaginase / beta-aspartyl-peptidase: SG26_11105.
  L-Aspartate <=> D-Aspartate (R00491, EC 5.1.1.13). Catalysed by aspartate racemase: SG26_04595.
  L-Aspartate <=> L-Asparagine. ATP + L-Aspartate + L-Glutamine + H2O <=> AMP + Diphosphate + L-Asparagine + L-Glutamate (R00578, EC 6.3.5.4). Catalysed by asparagine synthase (glutamine-hydrolysing): SG26_02250, SG26_18135.
  L-Aspartate => N6-(1,2-Dicarboxyethyl)-AMP. GTP + IMP + L-Aspartate <=> GDP + Orthophosphate + N6-(1,2-Dicarboxyethyl)-AMP (R01135, EC 6.3.4.4). Catalysed by adenylosuccinate synthase: SG26_01910.
  N6-(1,2-Dicarboxyethyl)-AMP => Fumarate. N6-(1,2-Dicarboxyethyl)-AMP <=> Fumarate + AMP (R01083, EC 4.3.2.2). Catalysed by adenylosuccinate lyase: SG26_12530.
  L-Aspartate => N-Carbamoyl-L-aspartate. Carbamoyl phosphate + L-Aspartate <=> Orthophosphate + N-Carbamoyl-L-aspartate (R01397, EC 2.1.3.2). Catalysed by aspartate carbamoyltransferase catalytic subunit: SG26_16995; aspartate carbamoyltransferase regulatory subunit: SG26_16990.
  L-Aspartate => N-(L-Arginino)succinate. ATP + L-Citrulline + L-Aspartate <=> AMP + Diphosphate + N-(L-Arginino)succinate (R01954, EC 6.3.4.5). Catalysed by argininosuccinate synthase: SG26_07805.
  N-(L-Arginino)succinate => Fumarate. N-(L-Arginino)succinate <=> Fumarate + L-Arginine (R01086, EC 4.3.2.1). Catalysed by argininosuccinate lyase: SG26_07800.

[Compounds on the reference map, across all species]
Ammonia; Pyruvate; L-Glutamate; 2-Oxoglutarate; Oxaloacetate; L-Alanine; Succinate; L-Aspartate; L-Glutamine; Fumarate; L-Asparagine; Citrate; Carbamoyl phosphate; Succinate semialdehyde; 4-Aminobutanoate; D-Glucosamine 6-phosphate; D-Aspartate; N-Carbamoyl-L-aspartate; 2-Oxoglutaramate; N-Acetyl-L-aspartate; 2-Oxosuccinamate; 5-Phosphoribosylamine; N-(L-Arginino)succinate; N6-(1,2-Dicarboxyethyl)-AMP; (S)-1-Pyrroline-5-carboxylate; N-Acetylaspartylglutamate; beta-Citryl-L-glutamate; N-Acetylaspartylglutamylglutamate

The pathway described above: Alanine, aspartate and glutamate metabolism - Haloarcula sp. CBA1115
KEGG pathway hab00250
Class: Metabolism > Amino acid metabolism

[Related pathways]
  Glycolysis / Gluconeogenesis; Citrate cycle (TCA cycle); Arginine biosynthesis; Purine metabolism; Pyrimidine metabolism; Glycine, serine and threonine metabolism; Monobactam biosynthesis; Lysine biosynthesis; Arginine and proline metabolism; Histidine metabolism; beta-Alanine metabolism; Cyanoamino acid metabolism; D-Amino acid metabolism; Glutathione metabolism; Amino sugar and nucleotide sugar metabolism; Pyruvate metabolism; Glyoxylate and dicarboxylate metabolism; Butanoate metabolism; C5-Branched dibasic acid metabolism; Nicotinate and nicotinamide metabolism; Pantothenate and CoA biosynthesis; Porphyrin metabolism; Nitrogen metabolism
